Amino sugar and nucleotide sugar metabolism in Klebsiella oxytoca
Subsystem of 571.376 (emmamglass/ProbioticsAndWomensHealth), a genome-scale metabolic model of Klebsiella oxytoca. It holds 25 reactions and 33 genes.
The model file names no subsystems; reactions are grouped by the subsystem or pathway that their identifiers have in BiGG, VMH, KEGG or MetaCyc, so a group may be only a fragment of its pathway.
The model names genes by KEGG entries, such as aaxa:NCTC10138_00181. These are probably homologs, not this organism's own genes.

1. chitobiose N-acetylglucosaminohydrolase (rxn15005_c), EC 3.2.1.52
   Chitobiose + H2O <=> 2 N-Acetyl-beta-D-glucosamine  (cytosol)
   Genes: aaxa:NCTC10138_00181 or abra:BN85314460 or gdj:Gdia_1396 or koe:A225_2325

2. Atp:N-Acetyl-D-Glucosamine 6-Phosphotransferase (rxn15155_c), EC 2.7.1.59
   ATP + N-Acetyl-beta-D-glucosamine <=> ADP + H+ + N-Acetyl-D-glucosamine 6-phosphate  (cytosol)
   Genes: koc:AB185_24705

3. N-Acetyl-D-glucosamine-6-phosphate amidohydrolase (rxn01484_c), EC 3.5.1.25
   N-Acetyl-D-glucosamine 6-phosphate + H2O <=> D-Glucosamine phosphate + Acetate  (cytosol)
   Genes: kox:KOX_14355 or asv:WG31_00240

4. D-Glucosamine-6-Phosphate Aminohydrolase (Ketol Isomerizing) (rxn15061_c), EC 3.5.99.6
   H2O + D-Glucosamine phosphate <=> NH3 + 6-O-phosphonato-beta-D-fructofuranose  (cytosol)
   Genes: oih:OB0611 or kox:KOX_14360

5. Phosphoglucosamine Mutase (rxn32450_c), EC 5.4.2.10
   D-Glucosamine phosphate <=> D-Glucosamine1-phosphate  (cytosol)
   Genes: kox:KOX_03685

6. Glucosamine-1-Phosphate N-Acetyltransferase (rxn30020_c), EC 2.3.1.157
   D-Glucosamine1-phosphate + Acetyl-CoA => CoA + H+ + N-Acetyl-D-glucosamine1-phosphate  (cytosol)
   Genes: kox:KOX_06685 or cya:CYA_1151

7. Udp-N-Acetylglucosamine Diphosphorylase (rxn30068_c), EC 2.7.7.23
   N-Acetyl-D-glucosamine1-phosphate + UTP <=> PPi + UDP-N-acetylglucosamine  (cytosol)
   Genes: kox:KOX_06685 or cya:CYA_1151

8. Phosphoenolpyruvate:Udp-N-Acetyl-D-Glucosamine 1-Carboxyvinyl-Transferase (rxn00461_c), EC 2.5.1.7
   UDP-N-acetylglucosamine + Phosphoenolpyruvate => UDP-N-acetylglucosamine enolpyruvate + Phosphate  (cytosol)
   Genes: kox:KOX_03750 or mpli:E1742_16830

9. UDP-N-acetylmuramate:NADP+ oxidoreductase (rxn02285_c), EC 1.1.1.158, 1.3.1.98
   NADP + UDP-MurNAc <=> NADPH + H+ + UDP-N-acetylglucosamine enolpyruvate  (cytosol)
   Genes: kom:HR38_06490

10. UDP-N-acetylmuramate:NADP+ oxidoreductase (rxn02284_c), EC 1.1.1.158, 1.3.1.98
   UDP-MurNAc + NAD <=> NADH + H+ + UDP-N-acetylglucosamine enolpyruvate  (cytosol)
   Genes: kom:HR38_06490

11. UDP-N-acetyl-D-glucosamine 2-epimerase (rxn00297_c), EC 5.1.3.14
   UDP-N-acetylglucosamine <=> UDP-N-acetyl-D-mannosamine  (cytosol)
   Genes: kox:KOX_07565

12. UDP-N-acetyl-D-mannosamine:NAD+ 1-oxidoreductase (rxn02377_c), EC 1.1.1.-, 1.1.1.336
   H2O + 2 NAD + UDP-N-acetyl-D-mannosamine <=> UDP-N-acetyl-D-mannosaminouronate + 2 NADH + 3 H+  (cytosol)
   Genes: kox:KOX_07570

13. Udp-N-Acetylglucosamine Hydro-Lyase (Inverting; Udp-2-Acetamido-2,6-Dideoxy-Beta-L-Arabino-Hexos-4-Ulose-Forming) (rxn16543_c), EC 4.2.1.115
   UDP-N-acetylglucosamine => UDP-2-acetamido-2,6-dideoxy-beta-L-arabino-4-hexulose + H2O  (cytosol)
   Genes: dal:Dalk_0626

14. N-Acetylmuramate 6-Phosphate Hydro-Lyase (N-Acetyl-D-Glucosamine 6-Phosphate Forming) (rxn15745_c), EC 4.2.1.126
   2-acetamido-3-O-[(1R)-1-carboxylatoethyl]-2-deoxy-6-O-phosphonato-beta-D-glucopyranose + H2O <=> D-Lactate + N-Acetyl-D-glucosamine 6-phosphate  (cytosol)
   Genes: kox:KOX_06285 or klw:DA718_13355

15. N-Acetyl-D-glucosamine 6-phosphate 2-epimerase (rxn01506_c), EC 5.1.3.9
   N-Acetyl-D-glucosamine 6-phosphate <=> N-Acetylmannosamine 6-phosphate  (cytosol)
   Genes: koc:AB185_07255 or lbo:LBWT_22030

16. ATP:N-acyl-D-mannosamine 6-phosphotransferase (rxn01951_c), EC 2.7.1.60
   N-Acetyl-D-mannosamine + ATP <=> N-Acetylmannosamine 6-phosphate + ADP + H+  (cytosol)
   Genes: koc:AB185_07250

17. Protein-N(pai)-phosphohistidine:sugar N(pai)-phosphotransferase (rxn15535_c), EC 2.7.1.69
   N-Acetyl-beta-D-glucosamine + Protein N-pros-phosphohistidine <=> N-Acetyl-D-glucosamine 6-phosphate + Protein histidine  (cytosol)
   Genes: koc:AB185_27780

18. Protein-N(pai)-phosphohistidine:sugar N(pai)-phosphotransferase (rxn15746_c), EC 2.7.1.69
   N-Acetylmuramate + Protein N-pros-phosphohistidine <=> 2-acetamido-3-O-[(1R)-1-carboxylatoethyl]-2-deoxy-6-O-phosphonato-beta-D-glucopyranose + Protein histidine  (cytosol)
   Genes: sty:STY2670 or kok:KONIH1_28875

19. N-Acetylneuraminate pyruvate-lyase (N-acetyl-D-mannosamine-forming) (rxn15267_c), EC 4.1.3.3
   5-acetamido-3,5-dideoxy-D-glycero-beta-D-galacto-non-2-ulopyranosonate <=> Pyruvate + N-Acetyl-D-mannosamine  (cytosol)
   Genes: koc:AB185_07270 or koe:A225_0628

20. rxn07473 (rxn07473_c), EC 1.1.1.305
   NAD + UDPglucuronate => UDP-L-Ara4O + NADH + CO2  (cytosol)
   Genes: kox:KOX_05070

21. rxn07474 (rxn07474_c), EC 2.6.1.87, 2.6.1.92
   UDP-L-Ara4O + L-Glutamate <=> UDP-L-Ara4N + 2-Oxoglutarate  (cytosol)
   Genes: drs:DEHRE_13200 or kox:KOX_05080

22. rxn07475 (rxn07475_c), EC 2.1.2.13
   10-Formyltetrahydrofolate + UDP-L-Ara4N <=> UDP-L-Ara4FN + H+ + Tetrahydrofolate  (cytosol)
   Genes: kox:KOX_05070

23. Udp-4-Deoxy-4-Formamido-L-Arabinose:Undecaprenyl-Phosphate 4-Deoxy-4-Formamido-L-Arabinosyltransferase (rxn07476_c), EC 2.4.2.-, 2.7.8.30
   UDP-L-Ara4FN + H+ + Undecaprenylphosphate <=> Undecaprenyl phosphate alpha-L-Ara4FN + UDP  (cytosol)
   Genes: klw:DA718_01735

24. CDP-4-dehydro-3,6-dideoxy-D-glucose:NAD+ 3-oxydoreductase (rxn02432_c), EC 1.17.1.1
   CDP-4-dehydro-3,6-dideoxy-D-glucose + H2O + NAD <=> CDP-4-dehydro-6-deoxy-D-glucose + NADH + H+  (cytosol)
   Genes: ysi:BF17_13395

25. CDP-4-dehydro-3,6-dideoxy-D-glucose:NADP+ 3-oxydoreductase (rxn02433_c), EC 1.17.1.1
   H2O + NADP + CDP-4-dehydro-3,6-dideoxy-D-glucose <=> NADPH + H+ + CDP-4-dehydro-6-deoxy-D-glucose  (cytosol)
   Genes: ysi:BF17_13395